formaldehyde assimilation I (serine pathway) in an organism or community that the file does not name
Subsystem of iMb5G_B1 (SBRG/bigg_models_data), a genome-scale metabolic model of an organism or community that the file does not name. It holds 5 reactions and 3 genes.

reaction | equation | compartment | EC | gene rule | PMID
malate thiokinase | ATP + coenzyme A + (S)-malate <-> phosphate + ADP + (S)-malyl-CoA | cytoplasm | 6.2.1.9 | (METBU_RS0110680) or (METBU_RS0110685) | -
malyl-coa lyase | (S)-malyl-CoA <-> acetyl-CoA + glyoxylate | cytoplasm | 4.1.3.24 | - | -
serine-glyoxylate aminotransferase | glyoxylate + L-serine -> hydroxypyruvate + glycine | cytoplasm | 2.6.1.45 | METBU_RS0110700 | -
hydroxypyruvate reductase (nadh) | NADH + H+ + hydroxypyruvate -> NAD+ + D-glycerate | cytoplasm | 1.1.1.81 | - | -
glycerate 2-kinase | ATP + D-glycerate <-> H+ + ADP + 3-phospho-D-glycerate | cytoplasm | 2.7.1.165 | - | -

Genes: METBU_RS0110680, METBU_RS0110685, METBU_RS0110700